Starch and sucrose metabolism in Agrobacterium vitis (strain S4 / ATCC BAA-846)
Subsystem of Path2Models BMID000000141684, a genome-scale metabolic model of Agrobacterium vitis (strain S4 / ATCC BAA-846). It holds 33 reactions and 50 genes.
The model assigns no subsystems; reactions are grouped by the KEGG pathway of their KEGG reaction, so a group may be only a fragment of its pathway. Arrows are two-way because the pipeline did not curate directions.

reaction | equation | compartment | EC | gene rule | PMID
MNXR35757_i: alpha-D-Glucose 6-phosphate ketol-isomerase | beta-D-fructofuranose 6-phosphate(2-) <-> alpha-D-glucose 6-phosphate(2-) | intracellular | 5.3.1.9 | Avi_0534 or MetaCyc_GH2Y_423_MONOMER | -
MNXR34277_i: alpha-D-Glucose 1-phosphate 1,6-phosphomutase | alpha-D-glucose 6-phosphate(2-) <-> alpha-D-glucose 1-phosphate(2-) | intracellular | 5.4.2.10, 5.4.2.2, 5.4.2.5, 5.4.2.6, 5.4.2.8 | Avi_3763 or MetaCyc_GH2Y_2814_MONOMER | -
MNXR37123_i: UTP:alpha-D-glucose-1-phosphate uridylyltransferase | H(+) + diphosphate(3-) + UDP-D-glucose(2-) <-> H(+) + UTP (3-) + alpha-D-glucose 1-phosphate(2-) | intracellular | 2.7.7.9 | Avi_3724 or MetaCyc_GH2Y_1948_MONOMER or MetaCyc_GH2Y_2786_MONOMER | -
MNXR39729_i: UDP-glucose glucophosphohydrolase | H2O + UDP-D-glucose(2-) <-> 2 H(+) + UMP(2-) + alpha-D-glucose 1-phosphate(2-) | intracellular | 3.6.1.45, 3.6.1.8, 3.6.1.9 | Avi_2144 | -
MNXR33817_i: CTP:alpha-D-glucose-1-phosphate cytidylyltransferase | H(+) + diphosphate(3-) + CDP-D-glucose(2-) <-> H(+) + CTP(3-) + alpha-D-glucose 1-phosphate(2-) | intracellular | 2.7.7.33 | Avi_0626 or MetaCyc_GH2Y_494_MONOMER | -
MNXR33815_i: ATP:alpha-D-glucose-1-phosphate adenylyltransferase | H(+) + ATP + alpha-D-glucose 1-phosphate(2-) <-> diphosphate(3-) + ADP-D-glucose | intracellular | 2.7.7.27 | Avi_3761 or MetaCyc_GH2Y_2812_MONOMER | -
MNXR59368_i: ADP-glucose:1,4-alpha-D-glucan 4-alpha-D-glucosyltransferase | linear maltodextrin + ADP <-> ADP-D-glucose + linear maltodextrin | intracellular | 2.4.1.21 | Avi_3762 or Avi_5024 | -
MNXR59322_i: 1,4-alpha-D-Glucan:1,4-alpha-D-glucan 6-alpha-D-(1,4-alpha-D-glucano)-transferase | linear maltodextrin <-> starch | intracellular | 2.4.1.18 | Avi_3760 or Avi_5563 | -
MNXR14946_i: 1,4-alpha-D-Glucan glucanohydrolase | starch <-> starch + H2O | intracellular | 3.2.1.1 | Avi_5564 or Avi_8020 | -
MNXR14893_i: 1,4-alpha-D-Glucan glucohydrolase | starch + H2O <-> starch + alpha-D-glucose | intracellular | 3.2.1.10, 3.2.1.3 | Avi_7572 | -
MNXR59323_i: 1,4-alpha-D-Glucan:orthophosphate alpha-D-glucosyltransferase | linear maltodextrin + alpha-D-glucose 1-phosphate(2-) <-> starch + phosphate | intracellular | 2.4.1.1 | Avi_3758 | -
MNXR61295_i: R09995 | alpha,alpha-trehalose <-> starch | intracellular | - | Avi_0537 or Avi_3764 or Avi_5461 or Avi_5462 | -
MNXR14890_i: ATP:alpha-D-glucose 6-phosphotransferase | H(+) + alpha-D-glucose 6-phosphate(2-) + ADP <-> ATP + alpha-D-glucose | intracellular | 2.7.1.1, 2.7.1.2 | Avi_0239 or Avi_5336 or Avi_7569 | -
MNXR11052_i: sucrose alpha-glucohydrolase | sucrose + H2O <-> beta-D-fructofuranose + alpha-D-glucose | intracellular | 3.2.1.20, 3.2.1.21, 3.2.1.22, 3.2.1.26, 3.2.1.48 | Avi_0788 or Avi_3300 or MetaCyc_GH2Y_2567_MONOMER | -
MNXR59493_i: D-Glucoside glucohydrolase | H2O + D-glucoside <-> a primary alcohol + alpha-D-glucose | intracellular | 3.2.1.21 | Avi_0107 or Avi_3827 or Avi_5087 or Avi_6257 | -
MNXR14508_i: maltose glucohydrolase | maltose + H2O <-> 2 alpha-D-glucose | intracellular | 3.2.1.20 | Avi_0788 or Avi_3300 or Avi_5566 | -
MNXR14892_i: alpha-D-Glucose 6-phosphate phosphohydrolase | H2O + alpha-D-glucose 6-phosphate(2-) <-> phosphate + alpha-D-glucose | intracellular | 3.1.3.9 | Avi_0239 or Avi_5336 or Avi_7569 | -
MNXR35952_i: ATP:D-fructose 6-phosphotransferase | H(+) + ADP + beta-D-fructofuranose 6-phosphate(2-) <-> beta-D-fructofuranose + ATP | intracellular | 2.7.1.1, 2.7.1.4 | Avi_0530 | -
MNXR59801_i: 1,4-alpha-D-Glucan:1,4-alpha-D-glucan 4-alpha-D-glycosyltransferase | maltose <-> D-glucopyranose + linear maltodextrin | intracellular | 2.4.1.25 | Avi_5566 or Avi_0788 or Avi_3300 | -
MNXR61294_i: alpha-maltose 1-phosphate:(1->4)-alpha-D-glucan 4-alpha-D-maltosyltransferase | linear maltodextrin + phosphate <-> alpha-maltose 1-phosphate + linear maltodextrin | intracellular | 2.4.99.16 | Avi_5565 | -
MNXR8749_i: ADP-glucose: D-glucose 1-alpha-D-glucosyltransferase | H(+) + alpha,alpha-trehalose + ADP <-> D-glucopyranose + ADP-D-glucose | intracellular | 2.4.1.245 | MetaCyc_GH2Y_4952_MONOMER | -
MNXR59394_i: UDPglucose:D-glucose-6-phosphate 1-alpha-D-glucosyltransferase | H(+) + UDP + alpha,alpha-trehalose 6-phosphate(2-) <-> alpha-D-glucose 6-phosphate(2-) + UDP-D-glucose(2-) | intracellular | 2.4.1.15 | Avi_0370 or MetaCyc_GH2Y_295_MONOMER | -
MNXR24865_i: UDP-glucose:NAD+ 6-oxidoreductase | H2O + UDP-D-glucose(2-) + 2 NAD(+) <-> 3 H(+) + 2 NADH(2-) + UDP-alpha-D-glucuronate(3-) | intracellular | 1.1.1.22 | Avi_1502 or MetaCyc_GH2Y_1138_MONOMER or MetaCyc_GH2Y_2954_MONOMER | -
MNXR5459_i: UDP-glucuronate 4-epimerase | UDP-alpha-D-galacturonate <-> UDP-alpha-D-glucuronate(3-) | intracellular | 5.1.3.6 | Avi_3924 | -
MNXR59419_i: UDP-glucose:glycogen 4-alpha-D-glucosyltransferase | UDP + Cellulose <-> UDP-D-glucose(2-) + Cellulose | intracellular | 2.4.1.12 | Avi_5535 | -
MNXR35780_i: 1,4-beta-D-Glucan glucohydrolase | H2O + Cellulose <-> beta-D-glucose + Cellulose | intracellular | 3.2.1.21 | Avi_0107 or Avi_3827 or Avi_5087 or Avi_6257 | -
MNXR14507_i: cellobiose glucohydrolase | H2O + cellobiose <-> 2 beta-D-glucose | intracellular | 3.2.1.21 | Avi_0107 or Avi_3827 or Avi_5087 or Avi_6257 | -
MNXR35779_i: 1,4-(1,3;1,4)-beta-D-Glucan 4-glucanohydrolase | H2O + Cellulose <-> cellobiose + Cellulose | intracellular | 3.2.1.4, 3.2.1.91 | Avi_6012 | -
MNXR5121_i: Trehalose-6-phosphate phosphohydrolase | H2O + alpha,alpha-trehalose 6-phosphate(2-) <-> alpha,alpha-trehalose + phosphate | intracellular | 3.1.3.12 | Avi_0371 or MetaCyc_GH2Y_296_MONOMER | -
MNXR3648_i: Maltose alpha-D-glucosylmutase | alpha,alpha-trehalose <-> maltose | intracellular | 5.4.99.16, 5.4.99.6 | Avi_5564 or Avi_8020 | -
MNXR6562_i: beta-D-Glucose 1-phosphate 1,6-phosphomutase | beta-D-glucose 1-phosphate(2-) <-> beta-D-glucose 6-phosphate(2-) | intracellular | 5.4.2.6 | - | -
MNXR59302_i: Poly(1,4-alpha-D-galacturonate) galacturonohydrolase | H2O + Pectate <-> alpha-D-galacturonate + Pectate | intracellular | 3.2.1.15, 3.2.1.67 | Avi_1489 | -
MNXR14817_i: D-xylose xylohydrolase | H2O + 1,4-beta-D-Xylan <-> D-xylose + 1,4-beta-D-Xylan | intracellular | 3.2.1.37 | Avi_2409 | -